Path2Models BMID000000141630: Valine, leucine and isoleucine degradation
Organism: Salmonella enterica subsp. enterica serovar Typhi str. P-stx-12
18 reactions and 14 genes.
The model assigns no subsystems; reactions are grouped by the KEGG pathway of their KEGG reaction, so a group may be only a fragment of its pathway. Arrows are two-way because the pipeline did not curate directions.

reaction | equation | compartment | EC | gene rule | PMID
MNXR341_i: Acetyl-CoA:acetyl-CoA C-acetyltransferase | CoA + acetoacetyl-CoA(4-) <-> 2 acetyl-CoA(4-) | intracellular | 2.3.1.16, 2.3.1.9 | STBHUCCB_30890 | -
MNXR342_i: acetyl-CoA:propanoyl-CoA 2-C-acetyltransferase | CoA + 2-methylacetoacetyl-CoA(4-) <-> acetyl-CoA(4-) + propionyl-CoA(4-) | intracellular | 2.3.1.16, 2.3.1.9 | STBHUCCB_5120 | -
MNXR5605_i: 3-Hydroxyisopentyl-CoA hydro-lyase | H2O + 3-methylbut-2-enoyl-CoA <-> 3-hydroxyisovaleryl-CoA | intracellular | 4.2.1.17 | STBHUCCB_35030 or STBHUCCB_5130 | -
MNXR1873_i: (2S,3S)-3-Hydroxy-2-methylbutanoyl-CoA hydro-liase | H2O + 2-methylbut-2-enoyl-CoA <-> (2S,3S)-3-hydroxy-2-methylbutanoyl-CoA(4-) | intracellular | 4.2.1.17 | STBHUCCB_35030 or STBHUCCB_5130 | -
MNXR2909_i: (2S,3S)-3-hydroxy-2-methylbutanoyl-CoA:NAD+ oxidoreductase | H(+) + NADH(2-) + 2-methylacetoacetyl-CoA(4-) <-> (2S,3S)-3-hydroxy-2-methylbutanoyl-CoA(4-) + NAD(+) | intracellular | 1.1.1.178, 1.1.1.35 | STBHUCCB_35030 or STBHUCCB_5130 | -
MNXR60456_i: enzyme N6-(dihydrolipoyl)lysine:NAD+ oxidoreductase | H(+) + NADH(2-) + Enzyme N6-(lipoyl)lysine <-> dihydrolipoylprotein + NAD(+) | intracellular | 1.8.1.4 | STBHUCCB_1780 or STBHUCCB_22660 or STBHUCCB_22670 or STBHUCCB_1760 or STBHUCCB_1770 | -
MNXR59455_i: (S)-2-methylbutanoyl-CoA:enzyme N6-(dihydrolipoyl)lysine S-(2-methylbutanoyl)transferase | dihydrolipoylprotein + 2-methylbutanoyl-CoA <-> CoA + [Dihydrolipoyllysine-residue (2-methylpropanoyl)transferase] S-(2-methylbutanoyl)dihydrolipoyllysine | intracellular | 2.3.1.168 | STBHUCCB_1780 | -
MNXR60448_i: R07604 | H(+) + [Dihydrolipoyllysine-residue (2-methylpropanoyl)transferase] S-(2-methylbutanoyl)dihydrolipoyllysine + Thiamine diphosphate <-> 2-Methyl-1-hydroxybutyl-TPP + Enzyme N6-(lipoyl)lysine | intracellular | 1.2.4.4 | STBHUCCB_1780 | -
MNXR60447_i: R07603 | 2 H(+) + (S)-3-methyl-2-oxovalerate + Thiamine diphosphate <-> CO(2) + 2-Methyl-1-hydroxybutyl-TPP | intracellular | 1.2.4.4 | STBHUCCB_1780 | -
MNXR2960_i: 3-Hydroxy-2-methylpropanoate:NAD+ oxidoreductase | 3-hydroxy-2-isobutyrate + NAD(+) <-> H(+) + NADH(2-) + (S)-methylmalonate semialdehyde | intracellular | 1.1.1.31, 1.1.1.35 | STBHUCCB_35030 or STBHUCCB_5130 | -
MNXR30457_i: L-3-amino-isobutanoate:2-oxoglutarate aminotransferase | 2-oxoglutarate + (S)-3-aminoisobutyric acid zwitterion <-> L-glutamate + (S)-methylmalonate semialdehyde | intracellular | 2.6.1.22 | STBHUCCB_28290 | -
MNXR32586_i: L-Valine:2-oxoglutarate aminotransferase | 3-methyl-2-oxobutanoate + L-glutamate <-> L-valine zwitterion + 2-oxoglutarate | intracellular | 2.6.1.42, 2.6.1.6 | STBHUCCB_35800 or STBHUCCB_40670 or STBHUCCB_5730 or MetaCyc_GH9O_4838_MONOMER | -
MNXR31743_i: L-Isoleucine:2-oxoglutarate aminotransferase | 2-oxoglutarate + L-isoleucine zwitterion <-> (S)-3-methyl-2-oxovalerate + L-glutamate | intracellular | 2.6.1.42, 2.6.1.67 | STBHUCCB_35800 or MetaCyc_GH9O_4838_MONOMER | -
MNXR5949_i: L-Isoleucine:oxygen oxidoreductase (deaminating) | H2O + L-isoleucine zwitterion + dioxygen <-> NH4(+) + hydrogen peroxide + (S)-3-methyl-2-oxovalerate | intracellular | 1.4.3.2 | STBHUCCB_35800 | -
MNXR5732_i: L-leucine:NAD+ oxidoreductase (deaminating) | H(+) + NADH(2-) + NH4(+) + 4-methyl-2-oxopentanoate <-> L-leucine zwitterion + H2O + NAD(+) | intracellular | 1.4.1.9 | STBHUCCB_35800 | -
MNXR31792_i: L-Leucine:2-oxoglutarate aminotransferase | 4-methyl-2-oxopentanoate + L-glutamate <-> L-leucine zwitterion + 2-oxoglutarate | intracellular | 2.6.1.42, 2.6.1.6, 2.6.1.67 | STBHUCCB_35800 or MetaCyc_GH9O_4838_MONOMER | -
MNXR14818_i: L-Valine:NAD+ oxidoreductase(deaminating) | H(+) + NADH(2-) + NH4(+) + 3-methyl-2-oxobutanoate <-> L-valine zwitterion + H2O + NAD(+) | intracellular | 1.4.1.23, 1.4.1.9 | STBHUCCB_35800 or STBHUCCB_40670 or STBHUCCB_5730 | -
MNXR32870_i: (S)-3-Hydroxyisobutyryl-CoA hydro-lyase | H2O + methacrylyl-CoA <-> (S)-3-hydroxyisobutyryl-CoA | intracellular | 4.2.1.17 | STBHUCCB_35030 or STBHUCCB_5130 | -

Genes: STBHUCCB_1780, STBHUCCB_22660, STBHUCCB_22670, STBHUCCB_1760, STBHUCCB_1770, STBHUCCB_30890, STBHUCCB_35030, STBHUCCB_5130, STBHUCCB_35800, STBHUCCB_40670, STBHUCCB_5730, MetaCyc_GH9O_4838_MONOMER, STBHUCCB_5120, STBHUCCB_28290